One subsystem of CH (cumbof/muODE), a genome-scale metabolic model of an organism or community that the file does not name: 7 reactions and 1 gene.

1. fumarate reductase, EC 1.3.5.1
   Fumarate + Menaquinol 8 -> Succinate + Menaquinone 8  (cytosol)
   Genes: CP036523_1_1683

2. fumarate reductase complex (i.e. FRD, involved in anaerobic respiration, repressed in aerobic respiration), EC 1.3.5.1
   Succinate + Ubiquinone-8 -> Fumarate + Ubiquinol-8  (cytosol)
   Genes: CP036523_1_1683

3. fumarate reductase, EC 1.3.5.1
   Fumarate + 2-Demethylmenaquinol 8 -> Succinate + 2-Demethylmenaquinone 8  (cytosol)
   Genes: CP036523_1_1683

4. Succinic dehydrogenase, EC 1.3.5.1
   Succinate + Ubiquinone-6 -> Fumarate + Ubiquinol-6  (cytosol)
   Genes: CP036523_1_1683

5. fumarate reductase, EC 1.3.5.1
   Fumarate + Menaquinol6 -> Succinate + Menaquinone6  (cytosol)
   Genes: CP036523_1_1683

6. succinate dehydrogenase (menaquinol 7:0 proton), EC 1.3.5.1
   Fumarate [cytosol] + mql7 [extracellular space] <-> Succinate [cytosol] + Menaquinone 7 [extracellular space]
   Genes: CP036523_1_1683

7. succinate dehydrogenase (methylmenaquinol 7: 0proton), EC 1.3.5.1
   Fumarate [cytosol] + methymenaquinol 7 [extracellular space] -> Succinate [cytosol] + methylmenaquinone 7 [extracellular space]
   Genes: CP036523_1_1683

Subsystem: succinate to cytochrome c oxidase via plastocyanin